One subsystem of Lactobacillus acidophilus strain WG-LB-IV (Tjmoutinho/Lactobacillus), a genome-scale metabolic model of Lactobacillus acidophilus: 4 reactions and 3 genes.
The model file names no subsystems; reactions are grouped by the subsystem or pathway that their identifiers have in BiGG, VMH, KEGG or MetaCyc, so a group may be only a fragment of its pathway.

reaction | equation | compartment | EC | gene rule | PMID
rxn04779 | H2O + H+ + Cyromazine <=> NH3 + N-Cyclopropylammeline | cytosol | 3.5.4.- | 1579__SBML_DOT&SBML_DOT__peg_._1911 | -
rxn04780 | H2O + H+ + N-Cyclopropylammeline <=> NH3 + N-Cyclopropylammelide | cytosol | 3.5.4.- | 1579__SBML_DOT&SBML_DOT__peg_._1911 | -
rxn04781 | H2O + H+ + N-Cyclopropylammelide <=> Cyanuric acid + Cyclopropylamine | cytosol | 3.5.4.- | 1579__SBML_DOT&SBML_DOT__peg_._1911 | -
biuret amidohydrolase | H2O + Biuret <=> NH3 + Allophanate | cytosol | 3.5.1.84 | 1579__SBML_DOT&SBML_DOT__peg_._1655 or 1579__SBML_DOT&SBML_DOT__peg_._447 | -

Genes: 1579__SBML_DOT&SBML_DOT__peg_._1911, 1579__SBML_DOT&SBML_DOT__peg_._1655, 1579__SBML_DOT&SBML_DOT__peg_._447

Subsystem: Atrazine degradation